Fatty acid oxidation in Bacillus halodurans C 125
Subsystem of AGORA2 Bacillus halodurans C 125, a genome-scale metabolic model of Bacillus halodurans C 125, version 2.01. It holds 8 reactions and 11 genes.

- Acetyl-CoA + Butanoyl-CoA ⇌ 3-Oxohexanoyl-CoA + CoA in the cytosol. acetyl-CoA C-acyltransferase (butanoyl-CoA) (r) (EC 2.3.1.16), encoded by g.598.peg.3035 or (g.598.peg.2376 or g.598.peg.1567 or g.598.peg.1739) or (g.598.peg.2376 or g.598.peg.1567 or g.598.peg.1739 or g.598.peg.1630). MetaNetX MNXR343.
- Acetyl-CoA + Hexanoyl-CoA (n-C6:0CoA) ⇌ 3-Oxooctanoyl-CoA + CoA in the cytosol. acetyl-CoA C-acyltransferase (hexanoyl-CoA) (r) (EC 2.3.1.16), encoded by g.598.peg.3035 or (g.598.peg.1739 or g.598.peg.2376 or g.598.peg.1567). MetaNetX MNXR344.
- Acetyl-CoA + Octanoyl-CoA (n-C8:0CoA) ⇌ 3-Oxodecanoyl-CoA + CoA in the cytosol. acetyl-CoA C-acyltransferase (octanoyl-CoA) (r) (EC 2.3.1.16), encoded by g.598.peg.3035 or (g.598.peg.2376 or g.598.peg.1567 or g.598.peg.1739). MetaNetX MNXR345.
- Acetyl-CoA + Decanoyl-CoA (n-C10:0CoA) ⇌ 3-Oxododecanoyl-CoA + CoA in the cytosol. acetyl-CoA C-acyltransferase (decanoyl-CoA) (r) (EC 2.3.1.16), encoded by g.598.peg.3035 or (g.598.peg.1739 or g.598.peg.2376 or g.598.peg.1567). MetaNetX MNXR346.
- Acetyl-CoA + Dodecanoyl-CoA (n-C12:0CoA) ⇌ 3-Oxotetradecanoyl-CoA + CoA in the cytosol. acetyl-CoA C-acyltransferase (dodecanoyl-CoA) (r) (EC 2.3.1.16), encoded by g.598.peg.3035 or (g.598.peg.1739 or g.598.peg.2376 or g.598.peg.1567). MetaNetX MNXR347.
- Acetyl-CoA + Tetradecanoyl-CoA (n-C14:0CoA) ⇌ 3-oxopalmitoyl-CoA(4-) + CoA in the cytosol. acetyl-CoA C-acyltransferase (tetradecanoyl-CoA) (r) (EC 2.3.1.16), encoded by g.598.peg.3035 or (g.598.peg.1739 or g.598.peg.1567 or g.598.peg.2376). MetaNetX MNXR348.
- acyl carrier protein + Acetyl-CoA ⇌ Acetyl-ACP + CoA in the cytosol. Acetyl Coenzyme A Acp Transacylase (EC 2.3.1.38), encoded by (g.598.peg.4204 or g.598.peg.2580 or g.598.peg.1707) and (g.598.peg.1011 or g.598.peg.2698). MetaNetX MNXR35617.
- acyl carrier protein + Malonyl-CoA ⇌ CoA + Malonyl-[acyl-carrier protein] in the cytosol. Malonyl Coenzyme A-Acp Transacylase (EC 2.3.1.85), encoded by g.598.peg.1717. MetaNetX MNXR35619.

Genes: g.598.peg.3035, g.598.peg.2376, g.598.peg.1567, g.598.peg.1739, g.598.peg.1630, g.598.peg.4204, g.598.peg.2580, g.598.peg.1707, g.598.peg.1011, g.598.peg.2698, g.598.peg.1717